Pathway: Nucleotide excision repair - Enterobacter sp. SES19
KEGG pathway ente03420
Organism: Enterobacter sp. SES19 (Prokaryotes > Bacteria > Enterobacteria > Enterobacter)
Genes are placed on KEGG's reference pathway by orthology. The organism may not use every step.
Only part of this genome's gene assignments is listed here.
Class: Genetic Information Processing > Replication and repair

Nucleotide excision repair (NER) is a mechanism to recognize and repair bulky DNA damage caused by compounds, environmental carcinogens, and exposure to UV-light. In humans hereditary defects in the NER pathway are linked to at least three diseases: xeroderma pigmentosum (XP), Cockayne syndrome (CS), and trichothiodystrophy (TTD). The repair of damaged DNA involves at least 30 polypeptides within two different sub-pathways of NER known as transcription-coupled repair (TCR-NER) and global genome repair (GGR-NER). TCR refers to the expedited repair of lesions located in the actively transcribed strand of genes by RNA polymerase II (RNAP II). In GGR-NER the first step of damage recognition involves XPC-hHR23B complex together with XPE complex (in prokaryotes, uvrAB complex). The following steps of GGR-NER and TCR-NER are similar.

Genes:
ligB (GXP72_00585): DNA ligase (NAD+) [K01972; EC 6.5.1.2]
ligA (GXP72_16515): DNA ligase (NAD+) [K01972; EC 6.5.1.2]
polA (GXP72_22485): DNA polymerase I [K02335; EC 2.7.7.7]
uvrD (GXP72_21875): ATP-dependent DNA helicase UvrD/PcrA/SRS2 [K03657; EC 5.6.2.4]
uvrA (GXP72_01660): excinuclease ABC subunit A [K03701]
uvrB (GXP72_06675): excinuclease ABC subunit B [K03702]
uvrC (GXP72_14540): excinuclease ABC subunit C [K03703]
mfd (GXP72_08855): transcription-repair coupling factor (superfamily II helicase) [K03723; EC 5.6.2.4]
